beta-Alanine metabolism in Dehalococcoides sp. (strain CBDB1)
Subsystem of Path2Models BMID000000140741, a genome-scale metabolic model of Dehalococcoides sp. (strain CBDB1). It holds 2 reactions and 4 genes.
The model assigns no subsystems; reactions are grouped by the KEGG pathway of their KEGG reaction, so a group may be only a fragment of its pathway. Arrows are two-way because the pipeline did not curate directions.

- H(+) + diphosphate(3-) + AMP + (R)-pantothenate <-> beta-alanine zwitterion + ATP + (R)-pantoate in the intracellular. (R)-Pantoate:beta-alanine ligase (AMP-forming) (EC 6.3.2.1), encoded by cbdb_A782 or MetaCyc_GJXW_675_MONOMER.
- H(+) + L-aspartate(1-) <-> CO(2) + beta-alanine zwitterion in the intracellular. L-aspartate 1-carboxy-lyase (beta-alanine-forming) (EC 4.1.1.11, 4.1.1.15), encoded by cbdb_A780 or MetaCyc_GJXW_673_MONOMER.